Energy Production and Conversion in an organism or community that the file does not name
Subsystem of SRR9206120.asm1 (Gibbons-Lab/2021_microbiome_course_data), a genome-scale metabolic model of an organism or community that the file does not name. It holds 8 reactions and 7 genes.
The model file names no subsystems; reactions are grouped by the subsystem or pathway that their identifiers have in BiGG, VMH, KEGG or MetaCyc, so a group may be only a fragment of its pathway.

reaction | equation | compartment | EC | gene rule | PMID
Acetolactate synthase | H+ + Pyruvate + Thiamine diphosphate -> CO2 + Hydroxy ethyl Thiamin diphosphate | cytosol | 2.2.1.6 | k141_14_30 | -
FADH2 dehydrogenase (menaquinone 7 as acceptor) | FADH2 + Menaquinone 7 -> FAD + Menaquinol 7 | cytosol | - | k141_88_44 | -
Isocitrate:NADP+ oxidoreductase (decarboxylating) | Isocitrate + NADP+ <-> H+ + NADPH + Oxalosuccinate | cytosol | - | k141_60_64 | -
Oxalosuccinate carboxy-lyase (2-oxoglutarate-forming) | H+ + Oxalosuccinate -> 2-Oxoglutarate + CO2 | cytosol | - | k141_60_64 | -
Phosphofructokinase (s7p) | ATP + Sedoheptulose 7-phosphate -> ADP + Sedoheptulose 1,7-bisphosphate + H+ | cytosol | - | k141_60_72 | -
Pyruvate:menaquinone oxidoreductase | H2O + Menaquinone 7 + Pyruvate -> Acetate + CO2 + Menaquinol 7 | cytosol | - | k141_23_42 | -
Acetyl-CoA synthetase | Acetate + ATP + CoA -> Acetyl-CoA + AMP + Diphosphate | cytosol | - | k141_8_9 | -
Succinate dehydrogenase dehydrogenase (menaquinone 8 as acceptor) | FAD + 2 H+ + Menaquinone 7 + Succinate -> FADH2 + Fumarate + Menaquinol 7 | cytosol | - | k141_24_34 | -

Genes: k141_14_30, k141_8_9, k141_88_44, k141_60_64, k141_60_72, k141_23_42, k141_24_34